Aliivibrio_sp_A23_bc67_testmultiplegenomes (TheMEMOLab/SalmonMicrobialGenomeAtlas_SMGA): ROS detoxification
Organism: an organism or community that the file does not name
3 reactions and 3 genes.

- 2 H+ + 2 superoxide => Hydrogen peroxide + O2 in the cytosol. Superoxide Dismutase (EC 1.15.1.1), encoded by Aliivibrio_sp._A23_bc67__testmultiplegenomes.RAST.CDS.2094.
- Hydrogen peroxide + Reduced thioredoxin => 2 H2O + Oxidized thioredoxin in the cytosol. hydrogen peroxide reductase (thioredoxin) (EC 1.11.1.15, 1.11.1.16), encoded by Aliivibrio_sp._A23_bc67__testmultiplegenomes.RAST.CDS.871.
- 2 Hydrogen peroxide => 2 H2O + O2 in the cytosol. Hydrogen-Peroxide:Hydrogen-Peroxide Oxidoreductase Ec:1.11.1.6, encoded by Aliivibrio_sp._A23_bc67__testmultiplegenomes.RAST.CDS.3696.